One subsystem of Path2Models BMID000000140813, a genome-scale metabolic model of Thermotoga thermarum DSM 5069: 42 reactions and 50 genes.
The model assigns no subsystems; reactions are grouped by the KEGG pathway of their KEGG reaction, so a group may be only a fragment of its pathway. Arrows are two-way because the pipeline did not curate directions.

1. L-Glutamate:ammonia ligase (ADP-forming), EC 6.3.1.2
   H(+) + L-glutamine zwitterion + ADP + phosphate <=> NH4(+) + ATP + L-glutamate  (intracellular)
   Genes: Theth_1726 or MetaCyc_GHXV_1760_MONOMER

2. L-glutamate:NAD+ oxidoreductase (deaminating), EC 1.4.1.2, 1.4.1.3, 1.4.1.4
   H2O + NAD(+) + L-glutamate <=> H(+) + NADH(2-) + NH4(+) + 2-oxoglutarate  (intracellular)
   Genes: Theth_1344 or Theth_0814 or Theth_0874 or Theth_1270

3. L-Glutamate:NADP+ oxidoreductase (deaminating), EC 1.4.1.13, 1.4.1.2, 1.4.1.3, 1.4.1.4
   H2O + NADP(+) + L-glutamate <=> H(+) + NH4(+) + 2-oxoglutarate + NADPH  (intracellular)
   Genes: Theth_1344 or Theth_0814 or Theth_0874 or Theth_1270 or MetaCyc_GHXV_1376_MONOMER or MetaCyc_GHXV_1377_MONOMER

4. N2-Acetyl-L-ornithine:2-oxoglutarate aminotransferase, EC 2.6.1.11
   2-oxoglutarate + N(2)-acetyl-L-ornithine zwitterion <=> 2-acetamido-5-oxopentanoate + L-glutamate  (intracellular)
   Genes: Theth_1544 or MetaCyc_GHXV_1577_MONOMER

5. N-acetyl-L-glutamate-5-semialdehyde:NADP+ 5-oxidoreductase (phosphrylating), EC 1.2.1.38
   H(+) + N-acetyl-L-gamma-glutamyl phosphate(3-) + NADPH <=> 2-acetamido-5-oxopentanoate + NADP(+) + phosphate  (intracellular)
   Genes: Theth_1541 or MetaCyc_GHXV_1574_MONOMER

6. L-Proline:NADP+ 5-oxidoreductase, EC 1.5.1.2
   2 H(+) + (S)-1-pyrroline-5-carboxylate + NADPH <=> L-proline + NADP(+)  (intracellular)
   Genes: Theth_1449 or MetaCyc_GHXV_1482_MONOMER

7. trans-4-Hydroxy-L-proline:NADP+ 5-oxidoreductase, EC 1.5.1.12, 1.5.1.2
   H(+) + H(+) + NADPH + 1-pyrroline-3-hydroxy-5-carboxylate <=> NADP(+) + trans-4-hydroxy-L-proline zwitterion  (intracellular)
   Genes: Theth_1449

8. trans-4-Hydroxy-L-proline:NAD+ 5-oxidoreductase, EC 1.5.1.12, 1.5.1.2
   H(+) + H(+) + NADH(2-) + 1-pyrroline-3-hydroxy-5-carboxylate <=> NAD(+) + trans-4-hydroxy-L-proline zwitterion  (intracellular)
   Genes: Theth_1449

9. trans-4-Hydroxy-L-proline:(acceptor) oxidoreductase, EC 1.5.-.-, 1.5.1.12, 1.5.99.8
   H(+) + FADH2 + 1-pyrroline-3-hydroxy-5-carboxylate <=> trans-4-hydroxy-L-proline zwitterion + FAD  (intracellular)
   Genes: Theth_1449

10. L-Proline:NAD+ 5-oxidoreductase, EC 1.5.1.2, 1.5.99.8
   H(+) + H(+) + NADH(2-) + (S)-1-pyrroline-5-carboxylate <=> L-proline + NAD(+)  (intracellular)
   Genes: Theth_1449

11. N4-Acetylaminobutanal:NAD+ oxidoreductase, EC 1.2.1.3
   2 H(+) + NADH(2-) + 4-acetamidobutanoate <=> 4-acetamidobutanal + H2O + NAD(+)  (intracellular)
   Genes: MetaCyc_GHXV_1796_MONOMER

12. N-succinyl-L-glutamate 5-semialdehyde:NAD+ oxidoreductase, EC 1.2.1.71
   2 H(+) + NADH(2-) + N-(3-carboxylatopropanoyl)-L-glutamate(3-) <=> N-succinyl-L-glutamic 5-semialdehyde(2-) + H2O + NAD(+)  (intracellular)
   Genes: MetaCyc_GHXV_1796_MONOMER

13. L-proline:(acceptor) oxidoreductase, EC 1.5.99.8
   H(+) + AH2 + (S)-1-pyrroline-5-carboxylate <=> L-proline + an oxidized electron acceptor  (intracellular)
   Genes: Theth_1449

14. proline racemase, EC 5.1.1.4
   D-proline zwitterion <=> L-proline  (intracellular)

15. N-(omega)-Hydroxyarginine,NADPH:oxygen oxidoreductase (nitric-oxide-forming), EC 1.14.13.165, 1.14.13.39
   H(+) + 2 H2O + 2 L-citrulline zwitterion + 2 nitric oxide + NADP(+) <=> 2 H(+) + 2 N(omega)-hydroxyarginine + 2 dioxygen + NADPH  (intracellular)
   Genes: MetaCyc_GHXV_1614_MONOMER

16. L-Arginine,NADPH:oxygen oxidoreductase (N-(omega)-hydroxyarginine-forming), EC 1.14.13.165, 1.14.13.39
   H(+) + dioxygen + NADPH + L-argininium(1+) <=> H(+) + N(omega)-hydroxyarginine + H2O + NADP(+)  (intracellular)
   Genes: MetaCyc_GHXV_1614_MONOMER

17. L-Arginine,NADPH:oxygen oxidoreductase (nitric-oxide-forming), EC 1.14.13.165, 1.14.13.39
   4 H2O + 2 L-citrulline zwitterion + 2 nitric oxide + 3 NADP(+) <=> H(+) + 4 dioxygen + 3 NADPH + 2 L-argininium(1+)  (intracellular)
   Genes: MetaCyc_GHXV_1614_MONOMER

18. 2-(Nomega-L-arginino)succinate arginine-lyase (fumarate-forming), EC 4.3.2.1
   L-argininium(1+) + fumarate(2-) <=> (N(omega)-L-arginino)succinate(1-)  (intracellular)
   Genes: Theth_1540 or MetaCyc_GHXV_1573_MONOMER

19. L-Citrulline:L-aspartate ligase (AMP-forming), EC 6.3.4.5
   H(+) + diphosphate(3-) + AMP + (N(omega)-L-arginino)succinate(1-) <=> L-citrulline zwitterion + ATP + L-aspartate(1-)  (intracellular)
   Genes: Theth_1539 or MetaCyc_GHXV_1572_MONOMER

20. Carbamoyl-phosphate:L-ornithine carbamoyltransferase, EC 2.1.3.3
   H(+) + L-citrulline zwitterion + phosphate <=> L-ornithinium(1+) + carbamoyl phosphate(2-)  (intracellular)
   Genes: Theth_1865 or MetaCyc_GHXV_1902_MONOMER

21. N2-Acetyl-L-ornithine:L-glutamate N-acetyltransferase, EC 2.3.1.35
   L-ornithinium(1+) + N-acetyl-L-glutamate(2-) <=> N(2)-acetyl-L-ornithine zwitterion + L-glutamate  (intracellular)
   Genes: Theth_1542 or MetaCyc_GHXV_1575_MONOMER

22. N2-Acetyl-L-ornithine amidohydrolase, EC 3.5.1.14, 3.5.1.16
   H2O + N(2)-acetyl-L-ornithine zwitterion <=> L-ornithinium(1+) + acetate  (intracellular)
   Genes: Theth_1542

23. L-Ornithine:2-oxo-acid aminotransferase, EC 2.6.1.13
   L-ornithinium(1+) + 2-oxoglutarate <=> L-glutamic 5-semialdehyde zwitterion + L-glutamate  (intracellular)
   Genes: Theth_0565 or MetaCyc_GHXV_578_MONOMER

24. R03314
   H(+) + H2O + (S)-1-pyrroline-5-carboxylate <=> L-glutamic 5-semialdehyde zwitterion  (intracellular)

25. acetyl-CoA:L-glutamate N-acetyltransferase, EC 2.1.4.1, 2.3.1.1
   H(+) + CoA + N-acetyl-L-glutamate(2-) <=> acetyl-CoA(4-) + L-glutamate  (intracellular)
   Genes: Theth_1542 or MetaCyc_GHXV_1575_MONOMER

26. L-erythro-4-hydroxyglutamate:2-oxoglutarate aminotransferase, EC 2.6.1.1, 2.6.1.23
   2-oxoglutarate + 4-hydroxy-L-glutamate(1-) <=> L-glutamate + D-4-hydroxy-2-oxoglutarate  (intracellular)
   Genes: Theth_0874 or Theth_1270

27. D-4-Hydroxy-2-oxoglutarate glyoxylate-lyase, EC 4.1.1.3, 4.1.2.14, 4.1.3.16
   pyruvate + glyoxylate <=> D-4-hydroxy-2-oxoglutarate  (intracellular)
   Genes: Theth_0406 or Theth_1340 or Theth_0690

28. D-Aspartate:2-oxoglutarate aminotransferase, EC 2.6.1.21
   4-hydroxy-L-glutamate(1-) + oxaloacetate <=> D-4-hydroxy-2-oxoglutarate + D-aspartate(1-)  (intracellular)
   Genes: Theth_0874 or Theth_1270

29. L-Glutamine amidohydrolase, EC 1.4.1.13, 1.4.7.1, 3.5.1.2, 3.5.1.38, 4.3.3.6, 6.3.5.4, 6.3.5.5
   H2O + L-glutamine zwitterion <=> NH4(+) + L-glutamate  (intracellular)
   Genes: Theth_1726 or MetaCyc_GHXV_1579_MONOMER or MetaCyc_GHXV_1578_MONOMER

30. ATP:carbamate phosphotransferase, EC 2.7.2.2
   2 H(+) + carbamoyl phosphate(2-) + ADP <=> CO(2) + NH4(+) + ATP  (intracellular)
   Genes: Theth_1462 or MetaCyc_GHXV_1495_MONOMER

31. S-adenosyl-L-methionine carboxy-lyase [(5-deoxy-5-adenosyl)(3-aminopropyl)methylsulfonium-forming], EC 4.1.1.50
   H(+) + S-adenosyl-L-methionine <=> CO(2) + S-adenosylmethioninaminium  (intracellular)
   Genes: Theth_0922 or MetaCyc_GHXV_945_MONOMER

32. S-adenosylmethioninamine:putrescine 3-aminopropyltransferase, EC 2.5.1.16
   H(+) + spermidine(3+) + 5'-S-methyl-5'-thioadenosine <=> putrescine + S-adenosylmethioninaminium  (intracellular)
   Genes: Theth_0921 or Theth_1519 or MetaCyc_GHXV_944_MONOMER or MetaCyc_GHXV_1552_MONOMER

33. S-adenosylmethioninamine:spermidine 3-aminopropyltransferase, EC 2.5.1.16, 2.5.1.22
   H(+) + 5'-S-methyl-5'-thioadenosine + spermine(4+) <=> spermidine(3+) + S-adenosylmethioninaminium  (intracellular)
   Genes: Theth_0921 or Theth_1519

34. Agmatine amidinohydrolase, EC 3.5.3.11
   H2O + agmatinium(2+) <=> urea + putrescine  (intracellular)
   Genes: Theth_0534 or MetaCyc_GHXV_547_MONOMER

35. L-ornithine carboxy-lyase (putrescine-forming), EC 4.1.1.17
   H(+) + L-ornithinium(1+) <=> putrescine + CO(2)  (intracellular)
   Genes: Theth_0266 or MetaCyc_GHXV_270_MONOMER

36. Carbon-dioxide:ammonia ligase (ADP-forming,carbamate-phosphorylating), EC 6.3.4.16
   3 H(+) + carbamoyl phosphate(2-) + 2 ADP + phosphate <=> CO(2) + NH4(+) + H2O + 2 ATP  (intracellular)
   Genes: Theth_1462 or MetaCyc_GHXV_1579_MONOMER

37. L-arginine carboxy-lyase (agmatine-forming), EC 4.1.1.19
   H(+) + L-argininium(1+) <=> CO(2) + agmatinium(2+)  (intracellular)

38. 4-Guanidinobutanamide amidohydrolase, EC 3.5.1.4
   H2O + 4-guanidiniumylbutanamide(1+) <=> 4-guanidinobutanoic acid zwitterion + NH4(+)  (intracellular)
   Genes: Theth_0129 or MetaCyc_GHXV_820_MONOMER

39. Creatine amidinohydrolase, EC 3.5.3.3
   H2O + creatine zwitterion <=> urea + sarcosine  (intracellular)

40. N2-(D-1,3-dicarboxypropyl)-L-arginine:NADP+ oxidoreductase (L-arginine-forming), EC 1.5.1.19
   H2O + D-nopalinate(1-) + NADP(+) <=> H(+) + 2-oxoglutarate + NADPH + L-argininium(1+)  (intracellular)
   Genes: MetaCyc_GHXV_1542_MONOMER

41. ATP:N-acetyl-L-glutamate 5-phosphotransferase, EC 2.7.2.8
   ATP + N-acetyl-L-glutamate(2-) <=> N-acetyl-L-gamma-glutamyl phosphate(3-) + ADP  (intracellular)
   Genes: Theth_1543 or MetaCyc_GHXV_1576_MONOMER

42. Creatinine amidohydrolase, EC 3.5.2.10
   creatinine + H2O <=> creatine zwitterion  (intracellular)
   Genes: Theth_1087 or MetaCyc_GHXV_1116_MONOMER

Subsystem: Arginine and proline metabolism